One subsystem of 762948.4 (emmamglass/PATHGENN), a genome-scale metabolic model of Rothia dentocariosa ATCC 17931: 10 reactions and 7 genes.
The model file names no subsystems; reactions are grouped by the subsystem or pathway that their identifiers have in BiGG, VMH, KEGG or MetaCyc, so a group may be only a fragment of its pathway.
The model names genes by KEGG entries, such as blo:BL1090. These are probably homologs, not this organism's own genes.

- Chloral hydrate + NADH + H+ <-> Trichloroethanol + H2O + NAD in the cytosol. Trichloroethanol:NAD+ oxidoreductase (EC 1.1.1.1), encoded by blo:BL1090 or std:SPPN_10495 or rdn:HMPREF0733_11029 or efq:DR75_2149 or reh:H16_B1699 or lfu:HR49_11570.
- Bromobenzene-3,4-oxide + H2O <-> Bromobenzene-3,4-dihydrodiol in the cytosol. bromobenzene-3,4-oxide hydrolase (EC 3.3.2.9), encoded by bcl:ABC1387.
- (1R,2S)-Naphthalene epoxide + H2O <-> trans-1,2-Dihydronaphthalene-1,2-diol in the cytosol. (1R,2S)-naphthalene 1,2-oxide hydrolase (EC 3.3.2.9), encoded by bcl:ABC1387.
- 2,3-Epoxyaflatoxin B1 + H2O <-> Aflatoxin B1 diol in the cytosol. epoxide hydrolase (EC 3.3.2.9), encoded by bcl:ABC1387.
- 1a,11b-Dihydro-4,9-dimethylbenz[a]anthra[3,4-b]oxirene + H2O <-> trans-3,4-Dihydro-3,4-dihydroxy-7,12-dimethylbenz[a]anthracene in the cytosol. microsomal epoxide hydrolase (EC 3.3.2.9), encoded by bcl:ABC1387.
- (1S,2R)-Naphthalene epoxide + H2O <-> 1,2-Dihydronaphthalene-1,2-diol in the cytosol. (1S,2R)-naphthalene 1,2-oxide hydrolase (EC 3.3.2.9), encoded by bcl:ABC1387.
- Benzo[a]pyrene-7,8-oxide + H2O <-> Benzo[a]pyrene-cis-7,8-dihydrodiol in the cytosol. benzo[a]pyrene-7,8-oxide hydrolase (EC 3.3.2.9), encoded by bcl:ABC1387.
- 1-Nitronaphthalene-5,6-oxide + H2O <-> 1,2-Dihydro-5-nitro-1,2-naphthalenediol in the cytosol. 1-nitronaphthalene-5,6-oxide hydrolase (EC 3.3.2.9), encoded by bcl:ABC1387.
- 7,12-Dimethylbenz[a]anthracene 5,6-oxide + H2O <-> trans-5,6-Dihydro-5,6-dihydroxy-7,12-dimethylbenz[a]anthracene in the cytosol. microsomal epoxide hydrolase (EC 3.3.2.9), encoded by bcl:ABC1387.
- Bromobenzene-2,3-oxide + H2O <-> Bromobenzene-2,3-dihydrodiol in the cytosol. bromobenzene-2,3-oxide hydrolase (EC 3.3.2.9), encoded by bcl:ABC1387.

Subsystem: Metabolism of xenobiotics by cytochrome P450